A KEGG organism pathway
Organism: Chlamydia psittaci 01DC11 (Prokaryotes > Bacteria > Chlamydiota > Chlamydia)
Projected from a reference pathway through KEGG orthologs, so not all of it need apply to this organism.

Reaction sequence 1:
Step 1: beta-D-Glucose 6-phosphate => D-Glucono-1,5-lactone 6-phosphate. beta-D-Glucose 6-phosphate + NADP+ <=> D-Glucono-1,5-lactone 6-phosphate + NADPH + H+ (R02736, EC 1.1.1.363, 1.1.1.49). Catalysed by glucose-6-phosphate 1-dehydrogenase: zwf (CPS0A_0591). Alternatively: beta-D-Glucose 6-phosphate + NAD+ <=> D-Glucono-1,5-lactone 6-phosphate + NADH + H+ (R10907, EC 1.1.1.363). Catalysed by glucose-6-phosphate 1-dehydrogenase: zwf.
Step 2: D-Glucono-1,5-lactone 6-phosphate => 6-Phospho-D-gluconate. D-Glucono-1,5-lactone 6-phosphate + H2O <=> 6-Phospho-D-gluconate (R02035, EC 3.1.1.31). Catalysed by 6-phosphogluconolactonase: pgl (CPS0A_0590).
Step 3: 6-Phospho-D-gluconate => D-Ribulose 5-phosphate. 6-Phospho-D-gluconate + NADP+ <=> D-Ribulose 5-phosphate + CO2 + NADPH + H+ (R01528, EC 1.1.1.44). Catalysed by 6-phosphogluconate dehydrogenase: gnd (CPS0A_0478). Alternatively: 6-Phospho-D-gluconate + NAD+ <=> D-Ribulose 5-phosphate + CO2 + NADH + H+ (R10221, EC 1.1.1.343). Catalysed by 6-phosphogluconate dehydrogenase: gnd.
Step 4: D-Ribulose 5-phosphate <=> D-Xylulose 5-phosphate (R01529, EC 5.1.3.1). Catalysed by ribulose-phosphate 3-epimerase: rpe (CPS0A_0603).
Step 5: From the product of step 3: D-Ribulose 5-phosphate <=> D-Ribose 5-phosphate. D-Ribose 5-phosphate <=> D-Ribulose 5-phosphate (R01056, EC 5.3.1.6). Catalysed by ribose 5-phosphate isomerase A: rpiA (CPS0A_0693).
Step 6: D-Ribose 5-phosphate + D-Xylulose 5-phosphate <=> Sedoheptulose 7-phosphate + D-Glyceraldehyde 3-phosphate. Sedoheptulose 7-phosphate + D-Glyceraldehyde 3-phosphate <=> D-Ribose 5-phosphate + D-Xylulose 5-phosphate (R01641, EC 2.2.1.1). Catalysed by transketolase: tkt (CPS0A_0944).
Step 7: Sedoheptulose 7-phosphate + D-Glyceraldehyde 3-phosphate <=> D-Erythrose 4-phosphate + D-Fructose 6-phosphate (R08575, EC 2.2.1.2). Catalysed by transaldolase: tal (CPS0A_0750).
Step 8: D-Erythrose 4-phosphate + D-Xylulose 5-phosphate <=> D-Fructose 6-phosphate + D-Glyceraldehyde 3-phosphate. D-Fructose 6-phosphate + D-Glyceraldehyde 3-phosphate <=> D-Erythrose 4-phosphate + D-Xylulose 5-phosphate (R01067, EC 2.2.1.1). Catalysed by transketolase: tkt.
Step 9: D-Fructose 6-phosphate <=> alpha-D-Glucose 6-phosphate. alpha-D-Glucose 6-phosphate <=> D-Fructose 6-phosphate (R13199, EC 5.3.1.9). Catalysed by glucose-6-phosphate isomerase: CPS0A_0799.
Step 10: alpha-D-Glucose 6-phosphate <=> beta-D-Glucose 6-phosphate (R02739, EC 5.3.1.9). Catalysed by glucose-6-phosphate isomerase: CPS0A_0799.

Further reactions:
D-Fructose 6-phosphate => D-Fructose 1,6-bisphosphate. ATP + D-Fructose 6-phosphate <=> ADP + D-Fructose 1,6-bisphosphate (R00756, EC 2.7.1.11). Catalysed by 6-phosphofructokinase 1: CPS0A_0658.
D-Fructose 1,6-bisphosphate <=> D-Glyceraldehyde 3-phosphate. D-Fructose 1,6-bisphosphate <=> Glycerone phosphate + D-Glyceraldehyde 3-phosphate (R01068, EC 4.1.2.13). Catalysed by fructose-bisphosphate aldolase, class I: CPS0A_0547.
D-Fructose 6-phosphate <=> D-Fructose 1,6-bisphosphate. Diphosphate + D-Fructose 6-phosphate <=> Orthophosphate + D-Fructose 1,6-bisphosphate (R00764, EC 2.7.1.90). Catalysed by diphosphate-dependent phosphofructokinase: CPS0A_0660.
alpha-D-Glucose 6-phosphate <=> beta-D-Fructose 6-phosphate (R02740, EC 5.3.1.9). Catalysed by glucose-6-phosphate isomerase: CPS0A_0799.

The pathway described above: Pentose phosphate pathway - Chlamydia psittaci 01DC11
KEGG pathway chs00030
Class: Metabolism > Carbohydrate metabolism

Modules complete in this genome:
Pentose phosphate pathway (Pentose phosphate cycle) (M00004)
Pentose phosphate pathway, oxidative phase, glucose-6P => ribulose-5P (M00006)
Pentose phosphate pathway, non-oxidative phase, fructose-6P => ribose-5P (M00007)
